Pathway: Lysine biosynthesis - Pandoraea sp. XJJ-1
KEGG pathway panx00300
Organism: Pandoraea sp. XJJ-1 (Prokaryotes > Bacteria > Betaproteobacteria > Pandoraea)
The steps and any description are KEGG's general ones. This genome's genes are matched to them by orthology.
Only part of this genome's gene assignments is listed here.
Class: Metabolism > Amino acid metabolism

Lysine biosynthesis, succinyl-DAP pathway, aspartate => lysine (module M00016, complete in this genome):
(1) L-Aspartate => 4-Phospho-L-aspartate. ATP + L-Aspartate <=> ADP + 4-Phospho-L-aspartate (R00480, EC 2.7.2.4). Catalysed by aspartate kinase: OYT13_08865.
(2) 4-Phospho-L-aspartate => L-Aspartate 4-semialdehyde. L-Aspartate 4-semialdehyde + Orthophosphate + NADP+ <=> 4-Phospho-L-aspartate + NADPH + H+ (R02291, EC 1.2.1.11). Catalysed by aspartate-semialdehyde dehydrogenase: asd (OYT13_08720).
(3) L-Aspartate 4-semialdehyde => (2S,4S)-4-Hydroxy-2,3,4,5-tetrahydrodipicolinate. L-Aspartate 4-semialdehyde + Pyruvate <=> (2S,4S)-4-Hydroxy-2,3,4,5-tetrahydrodipicolinate + H2O (R10147, EC 4.3.3.7). Catalysed by 4-hydroxy-tetrahydrodipicolinate synthase: OYT13_05320.
(4) (2S,4S)-4-Hydroxy-2,3,4,5-tetrahydrodipicolinate => 2,3,4,5-Tetrahydrodipicolinate. 2,3,4,5-Tetrahydrodipicolinate + NAD+ + H2O <=> (2S,4S)-4-Hydroxy-2,3,4,5-tetrahydrodipicolinate + NADH + H+ (R04198, EC 1.17.1.8). Catalysed by 4-hydroxy-tetrahydrodipicolinate reductase: dapB (OYT13_21810). Alternatively: 2,3,4,5-Tetrahydrodipicolinate + NADP+ + H2O <=> (2S,4S)-4-Hydroxy-2,3,4,5-tetrahydrodipicolinate + NADPH + H+ (R04199, EC 1.17.1.8). Catalysed by 4-hydroxy-tetrahydrodipicolinate reductase: dapB.
(5) 2,3,4,5-Tetrahydrodipicolinate => N-Succinyl-2-L-amino-6-oxoheptanedioate. Succinyl-CoA + 2,3,4,5-Tetrahydrodipicolinate + H2O <=> CoA + N-Succinyl-2-L-amino-6-oxoheptanedioate (R04365, EC 2.3.1.117). Catalysed by 2,3,4,5-tetrahydropyridine-2,6-dicarboxylate N-succinyltransferase: dapD (OYT13_10080).
(6) N-Succinyl-2-L-amino-6-oxoheptanedioate <=> N-Succinyl-LL-2,6-diaminoheptanedioate. N-Succinyl-LL-2,6-diaminoheptanedioate + 2-Oxoglutarate <=> N-Succinyl-2-L-amino-6-oxoheptanedioate + L-Glutamate (R04475, EC 2.6.1.17). Catalysed by N-succinyldiaminopimelate aminotransferase: dapC (OYT13_10085).
(7) N-Succinyl-LL-2,6-diaminoheptanedioate => LL-2,6-Diaminoheptanedioate. N-Succinyl-LL-2,6-diaminoheptanedioate + H2O <=> Succinate + LL-2,6-Diaminoheptanedioate (R02734, EC 3.5.1.18). Catalysed by succinyl-diaminopimelate desuccinylase: dapE (OYT13_10070).
(8) LL-2,6-Diaminoheptanedioate <=> meso-2,6-Diaminoheptanedioate (R02735, EC 5.1.1.7). Catalysed by diaminopimelate epimerase: dapF (OYT13_00945).
(9) meso-2,6-Diaminoheptanedioate => L-Lysine. meso-2,6-Diaminoheptanedioate <=> L-Lysine + CO2 (R00451, EC 4.1.1.20). Catalysed by diaminopimelate decarboxylase: lysA (OYT13_23020).

Further reactions:
* 2-Oxoadipate <=> L-2-Aminoadipate. L-2-Aminoadipate + 2-Oxoglutarate <=> 2-Oxoadipate + L-Glutamate (R01939, EC 2.6.1.39). Catalysed by 2-aminoadipate transaminase: OYT13_02895.
* UDP-N-acetylmuramoyl-L-alanyl-gamma-D-glutamyl-meso-2,6-diaminopimelate => UDP-N-acetylmuramoyl-L-alanyl-D-glutamyl-6-carboxy-L-lysyl-D-alanyl-D-alanine. ATP + UDP-N-acetylmuramoyl-L-alanyl-gamma-D-glutamyl-meso-2,6-diaminopimelate + D-Alanyl-D-alanine <=> ADP + Orthophosphate + UDP-N-acetylmuramoyl-L-alanyl-D-glutamyl-6-carboxy-L-lysyl-D-alanyl-D-alanine (R04617, EC 6.3.2.10). Catalysed by UDP-N-acetylmuramoyl-tripeptide--D-alanyl-D-alanine ligase: murF (OYT13_22185).

Modules complete in this genome:
* Lysine biosynthesis, succinyl-DAP pathway, aspartate => lysine (M00016)
